Peptide metabolism in Bacteroides fragilis YCH46
Subsystem of AGORA 1.03 Bacteroides fragilis YCH46, a genome-scale metabolic model of Bacteroides fragilis YCH46. It holds 18 reactions and 5 genes.

1. Hydrolysis of L-alanyl-L-aspartate (ALAASP1c)
   L-alanyl-L-aspartate + H2O <=> L-alanine + L-aspartate(1-)  (cytosol)
   Genes: (6666666.58861.peg.840 or 6666666.58861.peg.3342) or 6666666.58861.peg.731 or (6666666.58861.peg.2629 or 6666666.58861.peg.4302)

2. Hydrolysis of L-alanyl-L-glutamine (ALAGLN1c)
   L-alanyl-L-glutamine + H2O <=> L-alanine + L-glutamine  (cytosol)
   Genes: (6666666.58861.peg.840 or 6666666.58861.peg.3342) or 6666666.58861.peg.731 or (6666666.58861.peg.2629 or 6666666.58861.peg.4302)

3. Hydrolysis of L-alanyl-L-glutamate (ALAGLU1c)
   L-alanyl-L-glutamate + H2O <=> L-alanine + L-glutamate(1-)  (cytosol)
   Genes: (6666666.58861.peg.840 or 6666666.58861.peg.3342) or 6666666.58861.peg.731 or (6666666.58861.peg.2629 or 6666666.58861.peg.4302)

4. Hydrolysis of L-alanylglycine (ALAGLY1c)
   L-alanylglycine + H2O <=> L-alanine + Glycine  (cytosol)
   Genes: (6666666.58861.peg.840 or 6666666.58861.peg.3342) or 6666666.58861.peg.731 or (6666666.58861.peg.2629 or 6666666.58861.peg.4302)

5. Hydrolysis of L-alanyl-L-histidine (ALAHIS1c)
   L-alanyl-L-histidine + H2O <=> L-alanine + L-histidine  (cytosol)
   Genes: (6666666.58861.peg.840 or 6666666.58861.peg.3342) or 6666666.58861.peg.731 or (6666666.58861.peg.2629 or 6666666.58861.peg.4302)

6. Hydrolysis of L-alanyl-L-leucine (ALALEU1c)
   L-alanyl-L-leucine + H2O <=> L-alanine + L-leucine  (cytosol)
   Genes: (6666666.58861.peg.840 or 6666666.58861.peg.3342) or 6666666.58861.peg.731 or (6666666.58861.peg.2629 or 6666666.58861.peg.4302)

7. Hydrolysis of L-alanyl-L-threonine (ALATHR1c)
   L-alanyl-L-threonine + H2O <=> L-alanine + L-threonine  (cytosol)
   Genes: (6666666.58861.peg.840 or 6666666.58861.peg.3342) or 6666666.58861.peg.731 or (6666666.58861.peg.2629 or 6666666.58861.peg.4302)

8. Hydrolysis of L-methionyl-L-alanine (METALA1c)
   H2O + L-methionyl-L-alanine <=> L-alanine + L-methionine  (cytosol)
   Genes: (6666666.58861.peg.2629 or 6666666.58861.peg.4302) or (6666666.58861.peg.840 or 6666666.58861.peg.3342) or 6666666.58861.peg.731

9. Hydrolysis of Glycyl-L-methionine (GLYMET1c)
   Glycyl-L-methionine + H2O <=> Glycine + L-methionine  (cytosol)
   Genes: (6666666.58861.peg.840 or 6666666.58861.peg.3342) or 6666666.58861.peg.731 or (6666666.58861.peg.2629 or 6666666.58861.peg.4302)

10. Hydrolysis of Glycyl-L-asparagine (GLYASN1c)
   Glycyl-L-asparagine + H2O <=> L-asparagine + Glycine  (cytosol)
   Genes: (6666666.58861.peg.840 or 6666666.58861.peg.3342) or 6666666.58861.peg.731 or (6666666.58861.peg.2629 or 6666666.58861.peg.4302)

11. Hydrolysis of Glycyl-L-aspartate (GLYASP1c)
   Glycyl-L-aspartate + H2O <=> L-aspartate(1-) + Glycine  (cytosol)
   Genes: (6666666.58861.peg.840 or 6666666.58861.peg.3342) or 6666666.58861.peg.731 or (6666666.58861.peg.2629 or 6666666.58861.peg.4302)

12. Hydrolysis of Glycyl-L-glutamine (GLYGLN1c)
   Glycyl-L-glutamine + H2O <=> L-glutamine + Glycine  (cytosol)
   Genes: (6666666.58861.peg.840 or 6666666.58861.peg.3342) or 6666666.58861.peg.731 or (6666666.58861.peg.2629 or 6666666.58861.peg.4302)

13. Hydrolysis of Glycyl-L-glutamate (GLYGLU1c)
   Glycyl-L-glutamate + H2O <=> L-glutamate(1-) + Glycine  (cytosol)
   Genes: (6666666.58861.peg.840 or 6666666.58861.peg.3342) or 6666666.58861.peg.731 or (6666666.58861.peg.2629 or 6666666.58861.peg.4302)

14. Hydrolysis of Glycylleucine (GLYLEUHYDROc), EC 3.4.11.2
   Glycylleucine + H2O <=> Glycine + L-leucine  (cytosol)
   Genes: (6666666.58861.peg.840 or 6666666.58861.peg.3342) or 6666666.58861.peg.731 or (6666666.58861.peg.2629 or 6666666.58861.peg.4302)

15. Hydrolysis of Glycylphenylalanine (GLYPHEHYc), EC 3.4.11.2, 3.4.13
   Glycylphenylalanine + H2O <=> Glycine + L-phenylalanine  (cytosol)
   Genes: (6666666.58861.peg.840 or 6666666.58861.peg.3342) or 6666666.58861.peg.731 or (6666666.58861.peg.2629 or 6666666.58861.peg.4302)

16. Hydrolysis of Prolylglycine (GLYPROPRO1c), EC 3.4.13.18
   Glycylproline + H2O <=> Glycine + L-proline  (cytosol)
   Genes: (6666666.58861.peg.840 or 6666666.58861.peg.3342) or 6666666.58861.peg.731 or (6666666.58861.peg.2629 or 6666666.58861.peg.4302)

17. Hydrolysis of Glycyl-L-tyrosine (GLYTYR1c)
   Glycyl-L-tyrosine + H2O <=> Glycine + L-tyrosine  (cytosol)
   Genes: (6666666.58861.peg.840 or 6666666.58861.peg.3342) or 6666666.58861.peg.731 or (6666666.58861.peg.2629 or 6666666.58861.peg.4302)

18. Gly-Cys aminopeptidase (AMPTASEGC)
   Gly-Cys + H2O => L-cysteine + Glycine  (cytosol)
   Genes: (6666666.58861.peg.840 or 6666666.58861.peg.3342) or 6666666.58861.peg.731 or (6666666.58861.peg.2629 or 6666666.58861.peg.4302)